One subsystem of 153721.0 (lanl/friendlyNets), a genome-scale metabolic model of Sporocytophaga myxococcoides: 16 reactions and 22 genes.
The model file names no subsystems; reactions are grouped by the subsystem or pathway that their identifiers have in BiGG, VMH, KEGG or MetaCyc, so a group may be only a fragment of its pathway.

reaction | equation | compartment | EC | gene rule | PMID
ATP:oxaloacetate carboxy-lyase (transphosphorylating;phosphoenolpyruvate-forming) | Oxaloacetate + ATP → CO2 + Phosphoenolpyruvate + ADP | cytosol | 4.1.1.49 | GAL83238.1 | -
2-phospho-D-glycerate hydro-lyase (phosphoenolpyruvate-forming) | 2-Phospho-D-glycerate ⇌ H2O + Phosphoenolpyruvate | cytosol | 4.2.1.11 | GAL84129.1 | -
ATP:pyruvate 2-O-phosphotransferase | ATP + Pyruvate → ADP + Phosphoenolpyruvate + H+ | cytosol | 2.7.1.40 | GAL86580.1 | -
D-Glyceraldehyde-3-phosphate:NAD+ oxidoreductase(phosphorylating) | NAD + Phosphate + Glyceraldehyde3-phosphate ⇌ 1,3-Bisphospho-D-glycerate + NADH + H+ | cytosol | 1.2.1.12, 1.2.1.59 | GAL87056.1 or GAL84324.1 or GAL83992.1 | -
ATP:3-phospho-D-glycerate 1-phosphotransferase | ATP + 3-Phosphoglycerate ⇌ ADP + 1,3-Bisphospho-D-glycerate | cytosol | 2.7.2.3 | GAL87768.1 | -
beta-D-Glucose 6-phosphate ketol-isomerase | beta-D-Glucose 6-phosphate ⇌ D-fructose-6-phosphate | cytosol | 5.3.1.9 | GAL86891.1 | -
D-glyceraldehyde-3-phosphate aldose-ketose-isomerase | Glyceraldehyde3-phosphate ⇌ Glycerone-phosphate | cytosol | 5.3.1.1 | GAL87220.1 | -
2-Phospho-D-glycerate 2,3-phosphomutase | 2-Phospho-D-glycerate ⇌ 3-Phosphoglycerate | cytosol | 5.4.2.1, 5.4.2.11, 5.4.2.12 | GAL84185.1 or GAL84572.1 | -
Ethanol:NAD+ oxidoreductase | Ethanol + NAD ⇌ NADH + H+ + Acetaldehyde | cytosol | 1.1.1.1, 1.1.1.71 | GAL84296.1 or GAL85970.1 | -
Acetaldehyde:NAD+ oxidoreductase | H2O + NAD + Acetaldehyde → NADH + Acetate + 2 H+ | cytosol | 1.2.1.3, 1.2.1.5 | GAL85180.1 | -
Acetate:CoA ligase (AMP-forming) | ATP + CoA + Acetate → PPi + AMP + Acetyl-CoA + H+ | cytosol | 6.2.1.1 | GAL85221.1 | -
acetyl-CoA:enzyme N6-(dihydrolipoyl)lysine S-acetyltransferase | Acetyl-CoA + Dihydrolipoamide ⇌ CoA + S-Acetyldihydrolipoamide | cytosol | 2.3.1.12 | GAL87437.1 | -
2-(alpha-Hydroxyethyl)thiamine diphosphate:lipoamide | 2-Hydroxyethyl-ThPP + Lipoamide ⇌ S-Acetyldihydrolipoamide + TPP | cytosol | 1.2.4.1 | GAL84650.1 and GAL83278.1 | -
pyruvate:thiamin diphosphate acetaldehydetransferase (decarboxylating) | Pyruvate + TPP + H+ → CO2 + 2-Hydroxyethyl-ThPP | cytosol | 1.2.4.1, 2.2.1.6, 4.1.1.1 | GAL82973.1 or GAL84586.1 or (GAL84650.1 and GAL83278.1) | -
Acetaldehyde:NADP+ oxidoreductase | H2O + NADP + Acetaldehyde ⇌ NADPH + Acetate + 2 H+ | cytosol | 1.2.1.3, 1.2.1.4, 1.2.1.5 | GAL83765.1 | -
alpha-D-Glucose 1-phosphate 1,6-phosphomutase | Glucose-1-phosphate ⇌ D-glucose-6-phosphate | cytosol | 5.4.2.2, 5.4.2.5 | GAL85025.1 | -

Subsystem: Glycolysis / Gluconeogenesis